Lysine biosynthesis in Gemmiger formicilis
Subsystem of 745368.0 (lanl/friendlyNets), a genome-scale metabolic model of Gemmiger formicilis. It holds 13 reactions and 9 genes.
The model file names no subsystems; reactions are grouped by the subsystem or pathway that their identifiers have in BiGG, VMH, KEGG or MetaCyc, so a group may be only a fragment of its pathway.

1. L-aspartate-4-semialdehyde hydro-lyase [adding pyruvate and cyclizing; (2S,4S)-4-hydroxy-2,3,4,5-tetrahydrodipicolinate-forming] (rxn40037_c0), EC 4.3.3.7
   Pyruvate + L-Aspartate4-semialdehyde ⇌ (2S,4S)-4-Hydroxy-2,3,4,5-tetrahydrodipicolinate + H2O + H+  (cytosol)
   Genes: WP_270459344.1

2. 2,3,4,5-tetrahydrodipicolinate:NADP+ 4-oxidoreductase (rxn39452_c0)
   H2O + NADP + tetrahydrodipicolinate ⇌ NADPH + H+ + (2S,4S)-4-Hydroxy-2,3,4,5-tetrahydrodipicolinate  (cytosol)
   Genes: WP_270459346.1

3. 2,3,4,5-tetrahydrodipicolinate:NAD+ 4-oxidoreductase (rxn39451_c0), EC 1.17.1.8
   H2O + NAD + tetrahydrodipicolinate ⇌ NADH + H+ + (2S,4S)-4-Hydroxy-2,3,4,5-tetrahydrodipicolinate  (cytosol)
   Genes: WP_270459346.1

4. rxn03012 (rxn03012_c0), EC 3.5.99.-
   L-2-Amino-6-oxopimelate → H2O + H+ + tetrahydrodipicolinate  (cytosol)

5. 2,3,4,5-Tetrahydrodipicolinate:NADP+ oxidoreductase (rxn02929_c0), EC 1.3.1.26
   NADP + tetrahydrodipicolinate ⇌ NADPH + H+ + Dihydrodipicolinate  (cytosol)
   Genes: WP_270459346.1

6. Acetyl-CoA:L-2,3,4,5-tetrahydrodipicolinate N2-acetyltransferase (rxn03030_c0), EC 2.3.1.89
   H2O + Acetyl-CoA + tetrahydrodipicolinate → CoA + L-2-Acetamido-6-oxopimelate  (cytosol)

7. Acetyl-L,L-diaminopimelate aminotransferase (rxn03086_c0), EC 2.6.1.-
   L-2-Acetamido-6-oxopimelate + L-Glutamate → N-acetyl-LL-2,6-diaminopimelate + 2-Oxoglutarate  (cytosol)

8. LL-2,6-diaminoheptanedioate:2-oxoglutarate aminotransferase (rxn07441_c0), EC 2.6.1.83
   2-Oxoglutarate + LL-2,6-Diaminopimelate → tetrahydrodipicolinate + H2O + L-Glutamate + H+  (cytosol)
   Genes: WP_270460389.1

9. N6-Acetyl-LL-2,6-diaminoheptanedioate amidohydrolase (rxn01972_c0), EC 3.5.1.47
   H2O + N-acetyl-LL-2,6-diaminopimelate → Acetate + LL-2,6-Diaminopimelate  (cytosol)

10. LL-2,6-Diaminoheptanedioate 2-epimerase (rxn01974_c0), EC 5.1.1.7
   LL-2,6-Diaminopimelate ⇌ meso-2,6-Diaminopimelate  (cytosol)
   Genes: WP_270461330.1

11. UDP-N-acetylmuramoyl-L-alanyl-D-glutamate:(L)-meso-2,6-diaminoheptanedioate gamma-ligase (ADP-forming) (rxn02011_c0), EC 6.3.2.13
   UDP-N-acetylmuramoyl-L-alanyl-D-glutamate + ATP + meso-2,6-Diaminopimelate → ADP + Phosphate + H+ + UDP-N-acetylmuramoyl-L-alanyl-D-gamma-glutamyl-meso-2-6-diaminopimelate  (cytosol)
   Genes: WP_270460502.1 or WP_270461336.1

12. UDP-N-acetylmuramoyl-L-alanyl-D-glutamyl-meso-2,6-diaminoheptanedioate:D-alanyl-D-alanine ligase(ADP-forming) (rxn03164_c0), EC 6.3.2.10, 6.3.2.15
   ATP + Ala-Ala + UDP-N-acetylmuramoyl-L-alanyl-D-gamma-glutamyl-meso-2-6-diaminopimelate → ADP + Phosphate + H+ + UDP-N-acetylmuramoyl-L-alanyl-D-glutamyl-6-carboxy-L-lysyl-D-alanyl- D-alanine  (cytosol)
   Genes: WP_270462019.1

13. meso-2,6-diaminoheptanedioate carboxy-lyase (L-lysine-forming) (rxn00313_c0), EC 4.1.1.20
   H+ + meso-2,6-Diaminopimelate → L-Lysine + CO2  (cytosol)
   Genes: WP_270459245.1 or WP_270459156.1

Genes: WP_270461330.1, WP_270460502.1, WP_270461336.1, WP_270459245.1, WP_270459156.1, WP_270460389.1, WP_270462019.1, WP_270459346.1, WP_270459344.1